One subsystem of 470565.129 (emmamglass/ProbioticsAndWomensHealth), a genome-scale metabolic model of Prevotella histicola: 6 reactions and 17 genes.
The model file names no subsystems; reactions are grouped by the subsystem or pathway that their identifiers have in BiGG, VMH, KEGG or MetaCyc, so a group may be only a fragment of its pathway.
Gene identifiers with a prefix, such as apb:SAR116_1532, appear to be sequence matches in KEGG and can belong to other species.

1. ATP:selenate adenylyltransferase, EC 2.7.7.4
   Selenate + ATP ⇌ PPi + Adenylylselenate  (cytosol)
   Genes: apb:SAR116_1532 or fer:FNB15_04195 or nde:NIDE0411 or swd:Swoo_1687 or keu:S101446_01006 or aar:Acear_2132 or mfn:Ga0123462_0407

2. Hydrogen selenide:NADP+ oxidoreductase, EC 1.8.1.-, 1.8.1.9
   Selenite + 3 NADPH + 4 H+ ⇌ 3 H2O + 3 NADP + Selenide  (cytosol)
   Genes: pmz:HMPREF0659_A6627 or goc:CXX93_12790 or daf:Desaf_2502 or nop:Nos7524_2998

3. methaneselenol:NADP+ oxidoreductase, EC 1.8.1.9
   Methylselenic acid + 2 NADPH + 3 H+ ⇌ Methaneselenol + 2 H2O + 2 NADP  (cytosol)
   Genes: pmz:HMPREF0659_A6627 or goc:CXX93_12790 or daf:Desaf_2502 or nop:Nos7524_2998

4. Selenomethionine methanethiol-lyase (deaminating), EC 4.4.1.1, 4.4.1.11
   Selenomethionine + H2O ⇌ Methaneselenol + NH3 + 2-Oxobutyrate  (cytosol)
   Genes: cbi:CLJ_B0032

5. Selenocystathionine L-homocysteine-lyase (deaminating), EC 4.4.1.8
   Selenocystathionine + H2O ⇌ Selenohomocysteine + NH3 + Pyruvate  (cytosol)
   Genes: pmz:HMPREF0659_A5992

6. 5-methyltetrahydropteroyltri-L-glutamate:L-selenohomocysteine Se-methyltransferase, EC 2.1.1.13, 2.1.1.14
   5-Methyltetrahydropteroyltri-L-glutamate + Selenohomocysteine ⇌ Tetrahydropteroyltri-L-glutamate + Selenomethionine  (cytosol)
   Genes: daa:AKL17_2636 or pmz:HMPREF0659_A6783 or pje:CRM71_11990 or psac:PSM36_2810

Genes: apb:SAR116_1532, fer:FNB15_04195, nde:NIDE0411, swd:Swoo_1687, keu:S101446_01006, aar:Acear_2132, mfn:Ga0123462_0407, pmz:HMPREF0659_A6627, goc:CXX93_12790, daf:Desaf_2502, nop:Nos7524_2998, pmz:HMPREF0659_A5992, daa:AKL17_2636, pmz:HMPREF0659_A6783, pje:CRM71_11990, psac:PSM36_2810, cbi:CLJ_B0032

Subsystem: Selenocompound metabolism